The Consensus Genome-Scale Metabolic Model of Yeast (hongzhonglu/digital_cell_course): Arginine biosynthesis
Organism: Saccharomyces cerevisiae S288C
7 reactions and 6 genes.

1. ornithine carbamoyltransferase, EC 2.1.3.3
   carbamoyl phosphate + ornithine => H+ + L-citrulline + phosphate  (cytoplasm)
   Genes: ARG3
   KEGG R01398; MetaNetX MNXR102137

2. argininosuccinate synthase, EC 6.3.4.5
   ATP + L-aspartate + L-citrulline <=> (N(omega)-L-arginino)succinic acid + AMP + diphosphate + H+  (cytoplasm)
   Genes: ARG1
   Evidence: PMID 35347
   KEGG R01954; MetaNetX MNXR138060
   Note: MetaNetX ID curated (PR #220)

3. argininosuccinate lyase, EC 4.3.2.1
   (N(omega)-L-arginino)succinic acid <=> fumarate + L-arginine  (cytoplasm)
   Genes: ARG4
   KEGG R01086; MetaNetX MNXR138059
   Note: MetaNetX ID curated (PR #220)

4. acetylglutamate kinase, EC 1.2.1.38, 2.7.2.8
   ATP + N-acetyl-L-glutamate => ADP + N-acetyl-L-gamma-glutamyl phosphate  (mitochondrion)
   Genes: ARG56
   KEGG R02649; MetaNetX MNXR95256

5. N-acetyl-g-glutamyl-phosphate reductase, EC 1.2.1.38, 2.7.2.8
   H+ + N-acetyl-L-gamma-glutamyl phosphate + NADPH => 2-acetamido-5-oxopentanoate + NADP(+) + phosphate  (mitochondrion)
   Genes: ARG56
   KEGG R03443; MetaNetX MNXR95530

6. acteylornithine transaminase, EC 2.6.1.11
   2-acetamido-5-oxopentanoate + L-glutamate => 2-oxoglutarate + N(2)-acetyl-L-ornithine  (mitochondrion)
   Genes: ARG8
   KEGG R02283; MetaNetX MNXR95388

7. ornithine transacetylase, EC 2.3.1.1, 2.3.1.35
   L-glutamate + N(2)-acetyl-L-ornithine => N-acetyl-L-glutamate + ornithine  (mitochondrion)
   Genes: ARG7
   KEGG R02282; MetaNetX MNXR102221